Transport, Outer Membrane Porin in an organism or community that the file does not name (part 1 of 2)
Subsystem of 167 (SBRG/bigg_models), a genome-scale metabolic model of an organism or community that the file does not name. It holds 271 reactions and 7 genes.

- (R)-Propane-1,2-diol [extracellular] <=> (R)-Propane-1,2-diol [periplasm]. (R)-Propane-1,2-diol transport via diffusion (extracellular to periplasm), encoded by UMNK88_275 or UMNK88_1082 or UMNK88_1782 or UMNK88_2764.
- (S)-Propane-1,2-diol [extracellular] <=> (S)-Propane-1,2-diol [periplasm]. (S)-Propane-1,2-diol transport via diffusion (extracellular to periplasm), encoded by UMNK88_275 or UMNK88_1082 or UMNK88_1782 or UMNK88_2764.
- 2',3'-Cyclic AMP [extracellular] <=> 2',3'-Cyclic AMP [periplasm]. 23cAMP transport via diffusion (extracellular to periplasm), encoded by UMNK88_275 or UMNK88_1082 or UMNK88_1782 or UMNK88_2764.
- 2',3'-Cyclic CMP [extracellular] <=> 2',3'-Cyclic CMP [periplasm]. 23cCMP transport via diffusion (extracellular to periplasm), encoded by UMNK88_275 or UMNK88_1082 or UMNK88_1782 or UMNK88_2764.
- 2',3'-Cyclic GMP [extracellular] <=> 2',3'-Cyclic GMP [periplasm]. 23cGMP transport via diffusion (extracellular to periplasm), encoded by UMNK88_275 or UMNK88_1082 or UMNK88_1782 or UMNK88_2764.
- 2',3'-Cyclic UMP [extracellular] <=> 2',3'-Cyclic UMP [periplasm]. 23cUMP transport via diffusion (extracellular to periplasm), encoded by UMNK88_275 or UMNK88_1082 or UMNK88_1782 or UMNK88_2764.
- 2,3-diaminopropionate [extracellular] <=> 2,3-diaminopropionate [periplasm]. 2,3-diaminopropionate transport via diffusion, encoded by UMNK88_275 or UMNK88_1082 or UMNK88_1782 or UMNK88_2764.
- meso-2,6-Diaminoheptanedioate [extracellular] <=> meso-2,6-Diaminoheptanedioate [periplasm]. Meso-2,6-Diaminoheptanedioate transport via diffusion (extracellular to periplasm), encoded by UMNK88_275 or UMNK88_1082 or UMNK88_1782 or UMNK88_2764.
- 3,4-Dihydroxyphenylacetaldehyde [extracellular] <=> 3,4-Dihydroxyphenylacetaldehyde [periplasm]. Dihydroxyphenylacetaldehyde transport via diffusion (extracellular to periplasm), encoded by UMNK88_275 or UMNK88_1082 or UMNK88_1782 or UMNK88_2764.
- 3'-AMP [extracellular] <=> 3'-AMP [periplasm]. 3AMP transport via diffusion (extracellular to periplasm), encoded by UMNK88_275 or UMNK88_1082 or UMNK88_1782 or UMNK88_2764.
- 3'-cmp [extracellular] <=> 3'-cmp [periplasm]. 3CMP transport via diffusion (extracellular to periplasm), encoded by UMNK88_275 or UMNK88_1082 or UMNK88_1782 or UMNK88_2764.
- 3'-GMP [extracellular] <=> 3'-GMP [periplasm]. 3GMP transport via diffusion (extracellular to periplasm), encoded by UMNK88_1082 or UMNK88_1782 or UMNK88_2764 or UMNK88_275.
- 3-Hydroxypropanoate [extracellular] <=> 3-Hydroxypropanoate [periplasm]. 3-hydroxypropionate transport via diffusion (extracellular to periplasm), encoded by UMNK88_1782 or UMNK88_1082 or UMNK88_2764 or UMNK88_275.
- L-alanine-D-glutamate-meso-2,6-diaminoheptanedioate [extracellular] <=> L-alanine-D-glutamate-meso-2,6-diaminoheptanedioate [periplasm]. LalaDgluMdap (tripeptide) transport via diffusion (extracellular to periplasm), encoded by UMNK88_275 or UMNK88_1082 or UMNK88_1782 or UMNK88_2764.
- 3'-UMP [extracellular] <=> 3'-UMP [periplasm]. 3UMP transport via diffusion (extracellular to periplasm), encoded by UMNK88_275 or UMNK88_1082 or UMNK88_1782 or UMNK88_2764.
- 4-Hydroxyphenylacetaldehyde [extracellular] <=> 4-Hydroxyphenylacetaldehyde [periplasm]. 4-hydroxyphenylacetaldehyde transport via diffusion (extracellular to periplasm), encoded by UMNK88_275 or UMNK88_1082 or UMNK88_1782 or UMNK88_2764.
- L-alanine-D-glutamate-meso-2,6-diaminoheptanedioate-D-alanine [extracellular] <=> L-alanine-D-glutamate-meso-2,6-diaminoheptanedioate-D-alanine [periplasm]. LalaDgluMdapDala (pentapeptide) transport via diffusion (extracellular to periplasm), encoded by UMNK88_275 or UMNK88_1082 or UMNK88_1782 or UMNK88_2764.
- 5-Dehydro-D-gluconate [extracellular] <=> 5-Dehydro-D-gluconate [periplasm]. 5-Dehydro-D-gluconate transport via diffusion (extracellular to periplasm), encoded by UMNK88_275 or UMNK88_1082 or UMNK88_2764 or UMNK88_1782.
- 5-Methylthio-D-ribose [extracellular] <=> 5-Methylthio-D-ribose [periplasm]. 5-Methylthio-D-ribose transport via proton diffusion (extracellular to periplasm), encoded by UMNK88_1782 or UMNK88_1082 or UMNK88_2764 or UMNK88_275.
- 4-Aminobutanoate [extracellular] <=> 4-Aminobutanoate [periplasm]. 4-aminobutyrate transport via diffusion (extracellular to periplasm), encoded by UMNK88_275 or UMNK88_1082 or UMNK88_1782 or UMNK88_2764.
- Acetoacetate [extracellular] <=> Acetoacetate [periplasm]. Acetoacetate transport via diffusion (extracellular to periplasm), encoded by UMNK88_275 or UMNK88_1082 or UMNK88_1782 or UMNK88_2764.
- Acetaldehyde [extracellular] <=> Acetaldehyde [periplasm]. Acetaldehyde transport via diffusion (extracellular to periplasm), encoded by UMNK88_275 or UMNK88_1082 or UMNK88_1782 or UMNK88_2764.
- N-Acetyl-D-galactosamine 1-phosphate [extracellular] <=> N-Acetyl-D-galactosamine 1-phosphate [periplasm]. N-acetyl-D-galactosamine 1-phosphate transport via diffusion (extracellular to periplasm), encoded by UMNK88_275 or UMNK88_1082 or UMNK88_1782 or UMNK88_2764.
- N-Acetyl-D-galactosamine [extracellular] <=> N-Acetyl-D-galactosamine [periplasm]. N-acetyl-D-galactosamine transport via diffusion (extracellular to periplasm), encoded by UMNK88_275 or UMNK88_1082 or UMNK88_1782 or UMNK88_2764.
- N-Acetyl-D-glucosamine 1-phosphate [extracellular] <=> N-Acetyl-D-glucosamine 1-phosphate [periplasm]. N-acetyl-D-glucosamine 1-phosphate transport via diffusion (extracellular to periplasm), encoded by UMNK88_275 or UMNK88_1082 or UMNK88_1782 or UMNK88_2764.
- N-Acetyl-D-glucosamine [extracellular] <=> N-Acetyl-D-glucosamine [periplasm]. N-Acetyl-D-glucosamine transport via diffusion (extracellular to periplasm), encoded by UMNK88_275 or UMNK88_1082 or UMNK88_1782 or UMNK88_2764.
- N-Acetyl-D-mannosamine [extracellular] <=> N-Acetyl-D-mannosamine [periplasm]. N-acetyl-D-mannosamine transport via diffusion (extracellular to periplasm), encoded by UMNK88_275 or UMNK88_1082 or UMNK88_1782 or UMNK88_2764.
- N-Acetylmuramate [extracellular] => N-Acetylmuramate [periplasm]. N-acetylmuramate transport via diffusion (extracellular to periplasm), encoded by UMNK88_275 or UMNK88_1082 or UMNK88_1782 or UMNK88_2764.
- O-Acetyl-L-serine [extracellular] <=> O-Acetyl-L-serine [periplasm]. O-Acetyl-L-serine transport via diffusion (extracellular to periplasm), encoded by UMNK88_1782 or UMNK88_2764 or UMNK88_275 or UMNK88_1082.
- Acetate [extracellular] <=> Acetate [periplasm]. Acetate transport via diffusion (extracellular to periplasm), encoded by UMNK88_275 or UMNK88_1082 or UMNK88_1782 or UMNK88_2764.
- Adenine [extracellular] <=> Adenine [periplasm]. Adenine transport via diffusion (extracellular to periplasm), encoded by UMNK88_275 or UMNK88_1082 or UMNK88_1782 or UMNK88_2764.
- Agmatine [extracellular] <=> Agmatine [periplasm]. Agmatine transport via diffusion (extracellular to periplasm), encoded by UMNK88_275 or UMNK88_1082 or UMNK88_1782 or UMNK88_2764.
- 2-Oxoglutarate [extracellular] <=> 2-Oxoglutarate [periplasm]. Alpha-ketoglutarate transport via diffusion (extracellular to periplasm), encoded by UMNK88_275 or UMNK88_1082 or UMNK88_1782 or UMNK88_2764.
- D-Alanyl-D-alanine [extracellular] <=> D-Alanyl-D-alanine [periplasm]. D-alanyl-D-alanine (DalaDala) transport via diffusion (extracellular to periplasm), encoded by UMNK88_275 or UMNK88_1082 or UMNK88_1782 or UMNK88_2764.
- L-Alanine [extracellular] <=> L-Alanine [periplasm]. L-alanine transport via diffusion (extracellular to periplasm), encoded by UMNK88_275 or UMNK88_1082 or UMNK88_1782 or UMNK88_2764.
- Allantoin [extracellular] <=> Allantoin [periplasm]. Allantoin transport via diffusion (extracellular to periplasm), encoded by UMNK88_275 or UMNK88_1082 or UMNK88_1782 or UMNK88_2764.
- D-Allose [extracellular] <=> D-Allose [periplasm]. Allose transport via diffusion (extracellular to periplasm), encoded by UMNK88_275 or UMNK88_1082 or UMNK88_1782 or UMNK88_2764.
- AMP [extracellular] <=> AMP [periplasm]. AMP transport via diffusion (extracellular to periplasm), encoded by UMNK88_2764 or UMNK88_1082 or UMNK88_1782 or UMNK88_275.
- N-Acetyl-D-glucosamine(anhydrous)N-Acetylmuramic acid [extracellular] <=> N-Acetyl-D-glucosamine(anhydrous)N-Acetylmuramic acid [periplasm]. GlcNAc-anhMurNAc transport via diffusion (extracellular to periplasm), encoded by UMNK88_275 or UMNK88_1082 or UMNK88_1782 or UMNK88_2764.
- Arbutin [extracellular] => Arbutin [periplasm]. Arbutin transport via diffusion (extracellular to periplasm), encoded by UMNK88_2764 or UMNK88_1782 or UMNK88_275 or UMNK88_1082.
- L-Arabinose [extracellular] <=> L-Arabinose [periplasm]. L-arabinose transport via diffusion (extracellular to periplasm), encoded by UMNK88_275 or UMNK88_1082 or UMNK88_1782 or UMNK88_2764.
- L-Arginine [extracellular] <=> L-Arginine [periplasm]. L-arginine transport via diffusion (extracellular to periplasm), encoded by UMNK88_275 or UMNK88_1082 or UMNK88_1782 or UMNK88_2764.
- L-Ascorbate [extracellular] <=> L-Ascorbate [periplasm]. L-ascorbate transport via diffusion (extracellular to periplasm), encoded by UMNK88_275 or UMNK88_1082 or UMNK88_1782 or UMNK88_2764.
- L-Asparagine [extracellular] <=> L-Asparagine [periplasm]. L-asparagine transport via diffusion (extracellular to periplasm), encoded by UMNK88_275 or UMNK88_1082 or UMNK88_1782 or UMNK88_2764.
- arsenite [extracellular] <=> arsenite [periplasm]. Arsenite transport via diffusion (extracellular to periplasm), encoded by UMNK88_275 or UMNK88_1082 or UMNK88_1782 or UMNK88_2764.
- L-Aspartate [extracellular] <=> L-Aspartate [periplasm]. L-aspartate transport via diffusion (extracellular to periplasm), encoded by UMNK88_275 or UMNK88_1082 or UMNK88_1782 or UMNK88_2764.
- beta-Alanine [extracellular] <=> beta-Alanine [periplasm]. Beta-alanine transport via diffusion (extracellular to periplasm), encoded by UMNK88_275 or UMNK88_1082 or UMNK88_1782 or UMNK88_2764.
- Biotin [extracellular] <=> Biotin [periplasm]. Biotin transport via diffusion (extracellular to periplasm), encoded by UMNK88_2764 or UMNK88_1782 or UMNK88_275 or UMNK88_1082.
- butanesulfonate [extracellular] <=> butanesulfonate [periplasm]. Butanesulfonate transport via diffusion (extracellular to periplasm), encoded by UMNK88_275 or UMNK88_1082 or UMNK88_1782 or UMNK88_2764.
- Butyrate (n-C4:0) [extracellular] <=> Butyrate (n-C4:0) [periplasm]. Butyrate transport via diffusion (extracellular to periplasm), encoded by UMNK88_275 or UMNK88_1082 or UMNK88_1782 or UMNK88_2764.
- Calcium [extracellular] <=> Calcium [periplasm]. Calcium (Ca+2) transport via diffusion (extracellular to periplasm) (EC 3.6.3.8), encoded by UMNK88_275 or UMNK88_1082 or UMNK88_1782 or UMNK88_2764.
- Cadmium [extracellular] <=> Cadmium [periplasm]. Cadmium (Cd+2) transport via diffusion (extracellular to periplasm), encoded by UMNK88_275 or UMNK88_1082 or UMNK88_1782 or UMNK88_2764.
- Cys-Gly [extracellular] <=> Cys-Gly [periplasm]. L-Cysteinylglycine transport via diffusion (extracellular to periplasm), encoded by UMNK88_275 or UMNK88_1082 or UMNK88_1782 or UMNK88_2764.
- Choline [extracellular] <=> Choline [periplasm]. Choline transport via diffusion (extracellular to periplasm), encoded by UMNK88_275 or UMNK88_1082 or UMNK88_1782 or UMNK88_2764.
- N,N'-diacetylchitobiose [extracellular] <=> N,N'-diacetylchitobiose [periplasm]. Chitobiose transport via diffusion (extracellular to periplasm), encoded by UMNK88_2764 or UMNK88_1082 or UMNK88_1782 or UMNK88_275.
- Citrate [extracellular] <=> Citrate [periplasm]. Citrate transport via diffusion (extracellular to periplasm), encoded by UMNK88_275 or UMNK88_1082 or UMNK88_1782 or UMNK88_2764.
- Chloride [extracellular] <=> Chloride [periplasm]. Chloride (Cl-1) transport via diffusion (extracellular to periplasm), encoded by UMNK88_275 or UMNK88_1082 or UMNK88_1782 or UMNK88_2764.
- CMP [extracellular] <=> CMP [periplasm]. CMP transport via diffusion (extracellular to periplasm), encoded by UMNK88_275 or UMNK88_1082 or UMNK88_1782 or UMNK88_2764.
- Chloramphenicol [extracellular] <=> Chloramphenicol [periplasm]. Chloramphenicol transport via diffusion (extracellular to periplasm), encoded by UMNK88_1782 or UMNK88_2764 or UMNK88_1082 or UMNK88_275.
- CO2 [extracellular] <=> CO2 [periplasm]. CO2 transport via diffusion (extracellular to periplasm), encoded by UMNK88_275 or UMNK88_1082 or UMNK88_1782 or UMNK88_2764.
- Co2+ [extracellular] <=> Co2+ [periplasm]. Cobalt (Co+2) transport via diffusion (extracellular to periplasm), encoded by UMNK88_275 or UMNK88_1082 or UMNK88_1782 or UMNK88_2764.
- D-Carnitine [extracellular] <=> D-Carnitine [periplasm]. D-carnitine transport via diffusion (extracellular to periplasm), encoded by UMNK88_1782 or UMNK88_2764 or UMNK88_1082 or UMNK88_275.
- L-Carnitine [extracellular] <=> L-Carnitine [periplasm]. L-carnitine transport via diffusion (extracellular to periplasm), encoded by UMNK88_275 or UMNK88_1082 or UMNK88_1782 or UMNK88_2764.
- Cytosine [extracellular] <=> Cytosine [periplasm]. Cytosine transport via diffusion (extracellular to periplasm), encoded by UMNK88_275 or UMNK88_1082 or UMNK88_1782 or UMNK88_2764.
- Cu2+ [extracellular] <=> Cu2+ [periplasm]. Copper (Cu+2) transport via diffusion (extracellular to periplasm), encoded by UMNK88_2764 or UMNK88_275 or UMNK88_1082 or UMNK88_1782.
- Cu+ [extracellular] <=> Cu+ [periplasm]. Copper (Cu+1) transport via diffusion (extracellular to periplasm), encoded by UMNK88_275 or UMNK88_1082 or UMNK88_1782 or UMNK88_2764.
- Hydrogen cyanide [extracellular] <=> Hydrogen cyanide [periplasm]. Cyanide transport via diffusion (extracellular to periplasm), encoded by UMNK88_275 or UMNK88_1082 or UMNK88_1782 or UMNK88_2764.
- Cyanate [extracellular] <=> Cyanate [periplasm]. Cyanate transport via diffusion (extracellular to periplasm), encoded by UMNK88_275 or UMNK88_1082 or UMNK88_1782 or UMNK88_2764.
- D-Cysteine [extracellular] <=> D-Cysteine [periplasm]. D-cysteine transport via diffusion (extracellular to periplasm), encoded by UMNK88_275 or UMNK88_1082 or UMNK88_1782 or UMNK88_2764.
- L-Cysteine [extracellular] <=> L-Cysteine [periplasm]. L-cysteine transport via diffusion (extracellular to periplasm), encoded by UMNK88_275 or UMNK88_1082 or UMNK88_1782 or UMNK88_2764.
- Cytidine [extracellular] <=> Cytidine [periplasm]. Cytidine transport via diffusion (extracellular to periplasm), encoded by UMNK88_275 or UMNK88_1082 or UMNK88_1782 or UMNK88_2764.
- D-Lactate [extracellular] <=> D-Lactate [periplasm]. D-LACtex, encoded by UMNK88_275 or UMNK88_1082 or UMNK88_1782 or UMNK88_2764.
- D-Alanine [extracellular] <=> D-Alanine [periplasm]. D-Alanine transport via diffusion (extracellular to periplasm), encoded by UMNK88_275 or UMNK88_1082 or UMNK88_1782 or UMNK88_2764.
- dAMP [extracellular] <=> dAMP [periplasm]. DAMP transport via diffusion (extracellular to periplasm), encoded by UMNK88_275 or UMNK88_1082 or UMNK88_1782 or UMNK88_2764.
- 1,5-Diaminopentane [extracellular] <=> 1,5-Diaminopentane [periplasm]. 1,5-Diaminopentane transport via diffusion (extracellular to periplasm), encoded by UMNK88_275 or UMNK88_1082 or UMNK88_1782 or UMNK88_2764.
- Decanoate (n-C10:0) [extracellular] <=> Decanoate (n-C10:0) [periplasm]. Decanoate transport via diffusion (extracellular to periplasm), encoded by UMNK88_275 or UMNK88_1082 or UMNK88_1782 or UMNK88_2764.
- dCMP [extracellular] <=> dCMP [periplasm]. DCMP transport via diffusion (extracellular to periplasm), encoded by UMNK88_275 or UMNK88_1082 or UMNK88_1782 or UMNK88_2764.
- 2-Dehydro-3-deoxy-D-gluconate [extracellular] <=> 2-Dehydro-3-deoxy-D-gluconate [periplasm]. 2-dehydro-3-deoxy-D-gluconate transport via diffusion (extracellular to periplasm), encoded by UMNK88_1082 or UMNK88_1782 or UMNK88_2764 or UMNK88_275.
- dGMP [extracellular] <=> dGMP [periplasm]. DGMP transport via diffusion (extracellular to periplasm), encoded by UMNK88_275 or UMNK88_1082 or UMNK88_1782 or UMNK88_2764.
- Deoxyguanosine [extracellular] <=> Deoxyguanosine [periplasm]. Deoxyguanosine transport via diffusion (extracellular to periplasm), encoded by UMNK88_275 or UMNK88_1082 or UMNK88_1782 or UMNK88_2764.
- Dihydroxyacetone [extracellular] <=> Dihydroxyacetone [periplasm]. Dihydroxyacetone transport via diffusion (extracellular to periplasm), encoded by UMNK88_275 or UMNK88_1082 or UMNK88_1782 or UMNK88_2764.
- dIMP [extracellular] <=> dIMP [periplasm]. DIMP transport via diffusion (extracellular to periplasm), encoded by UMNK88_275 or UMNK88_1082 or UMNK88_1782 or UMNK88_2764.
- Deoxyinosine [extracellular] <=> Deoxyinosine [periplasm]. Deoxyinosine transport via diffusion (extracellular to periplasm), encoded by UMNK88_275 or UMNK88_1082 or UMNK88_1782 or UMNK88_2764.
- Dimethyl sulfoxide [extracellular] <=> Dimethyl sulfoxide [periplasm]. Dimethyl sulfoxide transport via diffusion (extracellular to periplasm), encoded by UMNK88_275 or UMNK88_1082 or UMNK88_1782 or UMNK88_2764.
- Dimethyl sulfide [extracellular] <=> Dimethyl sulfide [periplasm]. Dimethyl sulfide transport via diffusion (extracellular to periplasm), encoded by UMNK88_275 or UMNK88_1082 or UMNK88_1782 or UMNK88_2764.
- Dopamine [extracellular] <=> Dopamine [periplasm]. Dopamine transport via diffusion (extracellular to periplasm), encoded by UMNK88_275 or UMNK88_1082 or UMNK88_1782 or UMNK88_2764.
- doxorubicin [extracellular] <=> doxorubicin [periplasm]. Doxorubicin transport via diffusion (extracellular to periplasm), encoded by UMNK88_1782 or UMNK88_2764 or UMNK88_1082 or UMNK88_275.
- D-Serine [extracellular] <=> D-Serine [periplasm]. D-serine transport via diffusion (extracellular to periplasm), encoded by UMNK88_275 or UMNK88_1082 or UMNK88_1782 or UMNK88_2764.
- dTMP [extracellular] <=> dTMP [periplasm]. DTMP transport via diffusion (extracellular to periplasm), encoded by UMNK88_275 or UMNK88_1082 or UMNK88_1782 or UMNK88_2764.
- dUMP [extracellular] <=> dUMP [periplasm]. DUMP transport via diffusion (extracellular to periplasm), encoded by UMNK88_275 or UMNK88_1082 or UMNK88_1782 or UMNK88_2764.
- Ethanolamine [extracellular] <=> Ethanolamine [periplasm]. Ethanolamine transport via diffusion (extracellular), encoded by UMNK88_275 or UMNK88_1082 or UMNK88_1782 or UMNK88_2764.
- ethanesulfonate [extracellular] <=> ethanesulfonate [periplasm]. Ethanesulfonate transport via diffusion (extracellular to periplasm), encoded by UMNK88_275 or UMNK88_1082 or UMNK88_1782 or UMNK88_2764.
- Ethanol [extracellular] <=> Ethanol [periplasm]. Ethanol transport via diffusion (extracellular to periplasm), encoded by UMNK88_275 or UMNK88_1082 or UMNK88_1782 or UMNK88_2764.
- D-Fructose 6-phosphate [extracellular] <=> D-Fructose 6-phosphate [periplasm]. Fructose 6-phosphate transport via diffusion (extracellular to periplasm), encoded by UMNK88_275 or UMNK88_1082 or UMNK88_1782 or UMNK88_2764.
- Formaldehyde [extracellular] <=> Formaldehyde [periplasm]. Formaldehyde transport via diffusion (extracellular to periplasm), encoded by UMNK88_275 or UMNK88_1082 or UMNK88_1782 or UMNK88_2764.
- Fe2+ [extracellular] <=> Fe2+ [periplasm]. Iron (II) transport via diffusion (extracellular to periplasm), encoded by UMNK88_275 or UMNK88_1082 or UMNK88_1782 or UMNK88_2764.
- Fe3+ [extracellular] <=> Fe3+ [periplasm]. Iron (III) transport via diffusion (extracellular to periplasm), encoded by UMNK88_275 or UMNK88_1082 or UMNK88_1782 or UMNK88_2764.
- Formate [extracellular] <=> Formate [periplasm]. Formate transport via diffusion (extracellular to periplasm), encoded by UMNK88_275 or UMNK88_1082 or UMNK88_1782 or UMNK88_2764.
- fructoselysine [extracellular] <=> fructoselysine [periplasm]. Fructoselysine transporter via diffusion (extracellular), encoded by UMNK88_275 or UMNK88_1082 or UMNK88_1782 or UMNK88_2764.
- D-Fructuronate [extracellular] <=> D-Fructuronate [periplasm]. D-fructuronate transport via diffusion (extracellular), encoded by UMNK88_275 or UMNK88_1082 or UMNK88_1782 or UMNK88_2764.
- D-Fructose [extracellular] <=> D-Fructose [periplasm]. D-fructose transport via diffusion (extracellular to periplasm), encoded by UMNK88_275 or UMNK88_1082 or UMNK88_1782 or UMNK88_2764.
- L-Fucose [extracellular] <=> L-Fucose [periplasm]. L-fucose transport via diffusion (extracellular to periplasm), encoded by UMNK88_275 or UMNK88_1082 or UMNK88_1782 or UMNK88_2764.
- Fumarate [extracellular] <=> Fumarate [periplasm]. Fumarate transport via diffusion (extracellular to periplasm), encoded by UMNK88_275 or UMNK88_1082 or UMNK88_1782 or UMNK88_2764.
- fusidic acid [extracellular] <=> fusidic acid [periplasm]. Fusidic acid transport via diffusion (extracellular to periplasm), encoded by UMNK88_1782 or UMNK88_2764 or UMNK88_1082 or UMNK88_275.
- D-Glucose 1-phosphate [extracellular] <=> D-Glucose 1-phosphate [periplasm]. D-glucose 1-phosphate transport via diffusion, encoded by UMNK88_275 or UMNK88_1082 or UMNK88_1782 or UMNK88_2764.
- sn-Glycero-3-phosphocholine [extracellular] <=> sn-Glycero-3-phosphocholine [periplasm]. Glycero-3-phosphocholine transport via diffusion (extracellular to periplasm), encoded by UMNK88_275 or UMNK88_1082 or UMNK88_1782 or UMNK88_2764.
- sn-Glycero-3-phosphoethanolamine [extracellular] <=> sn-Glycero-3-phosphoethanolamine [periplasm]. Glycero-3-phosphoethanolamine transport via diffusion (extracellular to periplasm), encoded by UMNK88_1082 or UMNK88_1782 or UMNK88_2764 or UMNK88_275.
- Glycerophosphoglycerol [extracellular] <=> Glycerophosphoglycerol [periplasm]. Glycerophoglycerol transport via diffusion (extracellular to periplasm), encoded by UMNK88_275 or UMNK88_1082 or UMNK88_1782 or UMNK88_2764.
- sn-Glycero-3-phospho-1-inositol [extracellular] <=> sn-Glycero-3-phospho-1-inositol [periplasm]. Glycero-3-phospho-1-inositol transport via diffusion (extracellular to periplasm), encoded by UMNK88_275 or UMNK88_1082 or UMNK88_1782 or UMNK88_2764.
- Glycerophosphoserine [extracellular] <=> Glycerophosphoserine [periplasm]. Glycerophosphserine transport via diffusion (extracellular to periplasm), encoded by UMNK88_275 or UMNK88_1082 or UMNK88_1782 or UMNK88_2764.
- D-Glucose 6-phosphate [extracellular] <=> D-Glucose 6-phosphate [periplasm]. Glucose 6-phosphate transport via diffusion (extracellular to periplasm), encoded by UMNK88_275 or UMNK88_1082 or UMNK88_1782 or UMNK88_2764.
- alpha-D-Galactose 1-phosphate [extracellular] <=> alpha-D-Galactose 1-phosphate [periplasm]. D-galactose 1-phosphate transport via diffusion (extracellular to periplasm), encoded by UMNK88_275 or UMNK88_1082 or UMNK88_1782 or UMNK88_2764.
- beta D-Galactose [extracellular] <=> beta D-Galactose [periplasm]. Beta D-galactose transport via diffusion (extracellular to periplasm), encoded by UMNK88_275 or UMNK88_1082 or UMNK88_1782 or UMNK88_2764.
- L-Galactonate [extracellular] <=> L-Galactonate [periplasm]. L-galactonate transport via diffusion (extracellular to periplasm), encoded by UMNK88_2764 or UMNK88_1782 or UMNK88_1082 or UMNK88_275.
- D-Galactonate [extracellular] <=> D-Galactonate [periplasm]. D-galactonate transport via diffusion (extracellular to periplasm), encoded by UMNK88_275 or UMNK88_1082 or UMNK88_1782 or UMNK88_2764.
- D-Galactarate [extracellular] <=> D-Galactarate [periplasm]. D-galactarte transport via diffusion (extracellular to periplasm), encoded by UMNK88_275 or UMNK88_1082 or UMNK88_1782 or UMNK88_2764.
- Galactitol [extracellular] <=> Galactitol [periplasm]. Galactitol transport via diffusion (extracellular to periplasm), encoded by UMNK88_275 or UMNK88_1082 or UMNK88_1782 or UMNK88_2764.
- D-Galacturonate [extracellular] <=> D-Galacturonate [periplasm]. D-galacturonate transport via diffusion (extracellular to periplasm), encoded by UMNK88_275 or UMNK88_1082 or UMNK88_1782 or UMNK88_2764.
- D-Galactose [extracellular] <=> D-Galactose [periplasm]. D-galactose transport via diffusion (extracellular to periplasm), encoded by UMNK88_275 or UMNK88_1082 or UMNK88_1782 or UMNK88_2764.
- D-Glucosamine 6-phosphate [extracellular] <=> D-Glucosamine 6-phosphate [periplasm]. D-glucosamine 6-phosphate transport via diffusion (extracellular to periplasm), encoded by UMNK88_275 or UMNK88_1082 or UMNK88_1782 or UMNK88_2764.
- D-Glucosamine [extracellular] <=> D-Glucosamine [periplasm]. D-glucosamine transport via diffusion (extracellular to periplasm), encoded by UMNK88_275 or UMNK88_1082 or UMNK88_1782 or UMNK88_2764.
- gamma-butyrobetaine [extracellular] <=> gamma-butyrobetaine [periplasm]. Gamma-butyrobetaine transport via diffusion (extracellular to periplasm), encoded by UMNK88_275 or UMNK88_1082 or UMNK88_1782 or UMNK88_2764.
- GDP [extracellular] <=> GDP [periplasm]. GDP transport via diffusion (extracellular to periplasm), encoded by UMNK88_1782 or UMNK88_2764 or UMNK88_1082 or UMNK88_275.
- D-Gluconate [extracellular] <=> D-Gluconate [periplasm]. D-gluconate transport via diffusion (extracellular to periplasm), encoded by UMNK88_275 or UMNK88_1082 or UMNK88_1782 or UMNK88_2764.
- D-Glucarate [extracellular] <=> D-Glucarate [periplasm]. D-glucarate transport via diffusion (extracellular to periplasm), encoded by UMNK88_275 or UMNK88_1082 or UMNK88_1782 or UMNK88_2764.
- D-Glucuronate 1-phosphate [extracellular] <=> D-Glucuronate 1-phosphate [periplasm]. D-glucuronate 1-phosphate transport via diffusion (extracellular to periplasm), encoded by UMNK88_275 or UMNK88_1082 or UMNK88_1782 or UMNK88_2764.
- D-Glucuronate [extracellular] <=> D-Glucuronate [periplasm]. D-glucuronat transport via diffusion (extracellular to periplasm), encoded by UMNK88_275 or UMNK88_1082 or UMNK88_1782 or UMNK88_2764.
- D-Glucose [extracellular] <=> D-Glucose [periplasm]. Glucose transport via diffusion (extracellular to periplasm), encoded by UMNK88_275 or UMNK88_1082 or UMNK88_1782 or UMNK88_2764.
- L-Glutamine [extracellular] <=> L-Glutamine [periplasm]. L-glutamine transport via diffusion (extracellular to periplasm), encoded by UMNK88_275 or UMNK88_1082 or UMNK88_1782 or UMNK88_2764.
- L-Glutamate [extracellular] <=> L-Glutamate [periplasm]. L-glutamate transport via diffusion (extracellular to periplasm), encoded by UMNK88_275 or UMNK88_1082 or UMNK88_1782 or UMNK88_2764.
- D-Glyceraldehyde [extracellular] <=> D-Glyceraldehyde [periplasm]. Glyceraldehyde transport via diffusion (extracellular to periplasm), encoded by UMNK88_275 or UMNK88_1082 or UMNK88_1782 or UMNK88_2764.
- Glycine betaine [extracellular] <=> Glycine betaine [periplasm]. Glycine betaine transport via diffusion (extracellular to periplasm), encoded by UMNK88_275 or UMNK88_1082 or UMNK88_1782 or UMNK88_2764.
- Glycerol 2-phosphate [extracellular] <=> Glycerol 2-phosphate [periplasm]. Glycerol-2-phosphate transport via diffusion (extracellular to periplasm), encoded by UMNK88_2764 or UMNK88_275 or UMNK88_1082 or UMNK88_1782.